# Metabolic pathways - Brachyspira pilosicoli WesB (part 4 of 5)
KEGG pathway bpw01100
Organism: Brachyspira pilosicoli WesB (Prokaryotes > Bacteria > Spirochaetota > Brachyspira)
Projected from a reference pathway through KEGG orthologs, so not all of it need apply to this organism.

[Further reactions]
2,4-Diacetamido-2,4,6-trideoxy-D-mannopyranose <=> N,N'-Diacetyllegionaminate. 2,4-Diacetamido-2,4,6-trideoxy-D-mannopyranose + Phosphoenolpyruvate + H2O <=> N,N'-Diacetyllegionaminate + Orthophosphate (R10304, EC 2.5.1.101). Catalysed by N,N'-diacetyllegionaminate synthase: WESB_2577.
GDP-4-dehydro-6-deoxy-D-mannose <=> GDP-L-fucose. GDP-L-fucose + NADP+ <=> GDP-4-dehydro-6-deoxy-D-mannose + NADPH + H+ (R05692, EC 1.1.1.271). Catalysed by GDP-L-fucose synthase: wcaG (WESB_0368).
Hexadecanoic acid <=> Palmitoyl-CoA. ATP + Hexadecanoic acid + CoA <=> AMP + Palmitoyl-CoA + Diphosphate (R01280, EC 6.2.1.3). Catalysed by long-chain-fatty-acid---CoA ligase: faa1 (WESB_0946), WESB_2210.
Ubiquinone + NADH + H+ => Ubiquinol + NAD+. Ubiquinone + NADH + H+ + 4 H+ <=> Ubiquinol + NAD+ + 4 H+ (R11945, EC 7.1.1.2). Catalysed by NADH-quinone oxidoreductase subunit E: WESB_0535; NADH-quinone oxidoreductase subunit F: WESB_0534; NADH-quinone oxidoreductase subunit G: nuoG (WESB_0533).
D-Ribose 5-phosphate <=> 5-Phospho-alpha-D-ribose 1-diphosphate. ATP + D-Ribose 5-phosphate <=> AMP + 5-Phospho-alpha-D-ribose 1-diphosphate (R01049, EC 2.7.6.1). Catalysed by ribose-phosphate pyrophosphokinase: WESB_0813.
Malonyl-[acyl-carrier protein] + Hexadecanoyl-[acp] <=> 3-Oxostearoyl-[acp]. Hexadecanoyl-[acp] + Malonyl-[acyl-carrier protein] <=> 3-Oxostearoyl-[acp] + Acyl-carrier protein + CO2 (R07762, EC 2.3.1.179). Catalysed by 3-oxoacyl-[acyl-carrier-protein] synthase II: WESB_1833.
3-Oxostearoyl-[acp] <=> (3R)-3-Hydroxyoctadecanoyl-[acyl-carrier protein]. 3-Oxostearoyl-[acp] + NADPH + H+ <=> (3R)-3-Hydroxyoctadecanoyl-[acyl-carrier protein] + NADP+ (R07763, EC 1.1.1.100). Catalysed by 3-oxoacyl-[acyl-carrier protein] reductase: WESB_1835.
(3R)-3-Hydroxyoctadecanoyl-[acyl-carrier protein] <=> (2E)-Octadecenoyl-[acp]. (3R)-3-Hydroxyoctadecanoyl-[acyl-carrier protein] <=> (2E)-Octadecenoyl-[acp] + H2O (R07764, EC 2.3.1.-, 4.2.1.-). Catalysed by 3-hydroxyacyl-[acyl-carrier-protein] dehydratase: WESB_2091.
Retinol <=> Retinal. Retinol + NAD+ <=> Retinal + NADH + H+ (R02124, EC 1.1.1.1). Catalysed by alcohol dehydrogenase: WESB_2104.
CoA <=> Acyl-carrier protein. CoA + Apo-[acyl-carrier protein] <=> Adenosine 3',5'-bisphosphate + Acyl-carrier protein (R01625, EC 2.7.8.-). Catalysed by 4'-phosphopantetheinyl transferase: WESB_2094.
Pantetheine 4'-phosphate <=> Dephospho-CoA. Dephospho-CoA + H2O <=> Pantetheine 4'-phosphate + AMP (R03036, EC 3.6.1.9). Catalysed by nucleoside triphosphate diphosphatase: mazG (WESB_1771).
Acetoacetyl-CoA <=> (S)-3-Hydroxybutanoyl-CoA. (S)-3-Hydroxybutanoyl-CoA + NADP+ <=> Acetoacetyl-CoA + NADPH + H+ (R01976, EC 1.1.1.157). Catalysed by 3-hydroxybutyryl-CoA dehydrogenase: WESB_2021.
Crotonoyl-CoA <=> Butanoyl-CoA. Butanoyl-CoA + NAD+ <=> Crotonoyl-CoA + NADH + H+ (R01171, EC 1.3.1.44). Catalysed by enoyl-[acyl-carrier protein] reductase / trans-2-enoyl-CoA reductase (NAD+): WESB_2159.
Propanoyl-CoA <=> Propanoyl phosphate. Propanoyl-CoA + Orthophosphate <=> Propanoyl phosphate + CoA (R00921, EC 2.3.1.8). Catalysed by phosphate acetyltransferase: WESB_1611.
L-Glutamate <=> L-Glutamine. L-Glutamine + H2O <=> L-Glutamate + Ammonia (R00256, EC 6.3.5.5). Catalysed by carbamoyl-phosphate synthase large subunit: carB; carbamoyl-phosphate synthase small subunit: carA.
L-Glutamate <=> D-Glutamate (R00260, EC 5.1.1.3). Catalysed by glutamate racemase: WESB_1474.
2-Oxoglutarate <=> L-Glutamate. 2 L-Glutamate + NADP+ <=> L-Glutamine + 2-Oxoglutarate + NADPH + H+ (R00114, EC 1.4.1.13). Catalysed by glutamate synthase (NADPH) small chain: WESB_1738.
(4R)-4-Hydroxy-2-oxoglutarate <=> L-erythro-4-Hydroxyglutamate. L-erythro-4-Hydroxyglutamate + 2-Oxoglutarate <=> (4R)-4-Hydroxy-2-oxoglutarate + L-Glutamate (R05052, EC 2.6.1.1). Catalysed by aspartate aminotransferase: WESB_1083.
Pyridoxine <=> Pyridoxine phosphate. ATP + Pyridoxine <=> ADP + Pyridoxine phosphate (R01909, EC 2.7.1.35). Catalysed by pyridoxine kinase: pdxY (WESB_1452).
Glycine <=> L-Threonine. L-Threonine <=> Glycine + Acetaldehyde (R00751, EC 4.1.2.48). Catalysed by threonine aldolase: WESB_0396.
Ammonia <=> Hydroxylamine. Ammonia + NAD+ + H2O <=> Hydroxylamine + NADH + H+ (R00143, EC 1.7.99.1). Catalysed by hydroxylamine reductase: WESB_0600.
Ammonia <=> Carbamoyl phosphate. ATP + Ammonia + HCO3- <=> ADP + Carbamoyl phosphate + H2O (R00150, EC 2.7.2.2). Catalysed by carbamate kinase: arcC (WESB_2041).
Acetaldehyde <=> Acetate. Acetaldehyde + NAD+ + H2O <=> Acetate + NADH + H+ (R00710, EC 1.2.1.3). Catalysed by aldehyde dehydrogenase (NAD+): ywdH.
alpha-D-Ribose 1,2-cyclic phosphate 5-phosphate <=> D-Ribose 1,5-bisphosphate. alpha-D-Ribose 1,2-cyclic phosphate 5-phosphate + H2O <=> D-Ribose 1,5-bisphosphate (R10205, EC 3.1.4.55). Catalysed by phosphoribosyl 1,2-cyclic phosphate phosphodiesterase: WESB_1703.
Acetyl phosphate <=> Acetate. Acetyl phosphate + H2O <=> Acetate + Orthophosphate (R00317, EC 3.6.1.7). Catalysed by acylphosphatase: acyP (WESB_1492).
Pyruvate <=> (S)-Lactate. (S)-Lactate + NAD+ <=> Pyruvate + NADH + H+ (R00703, EC 1.1.1.27). Catalysed by L-lactate dehydrogenase: WESB_1215.
Pyruvate <=> L-Cysteine. L-Cysteine + H2O <=> Hydrogen sulfide + Pyruvate + Ammonia (R00782, EC 4.4.1.13). Catalysed by cysteine-S-conjugate beta-lyase: WESB_1732, malY.
L-Cystine <=> Thiocysteine. L-Cystine + H2O <=> Pyruvate + Ammonia + Thiocysteine (R02408, EC 4.4.1.13). Catalysed by cysteine-S-conjugate beta-lyase: WESB_1732, malY.
L-Cysteate <=> 3-Sulfopyruvate. L-Cysteate + 2-Oxoglutarate <=> 3-Sulfopyruvate + L-Glutamate (R02433, EC 2.6.1.1). Catalysed by aspartate aminotransferase: WESB_1083.
D-Alanine <=> D-Alanyl-D-alanine. ATP + 2 D-Alanine <=> ADP + Orthophosphate + D-Alanyl-D-alanine (R01150, EC 6.3.2.4). Catalysed by D-alanine-D-alanine ligase: ddl (WESB_0019).
3-Sulfinylpyruvate <=> 3-Sulfino-L-alanine. 3-Sulfino-L-alanine + 2-Oxoglutarate <=> 3-Sulfinylpyruvate + L-Glutamate (R02619, EC 2.6.1.1). Catalysed by aspartate aminotransferase: WESB_1083.
L-Cysteine + [Enzyme]-cysteine <=> [Enzyme]-S-sulfanylcysteine. [Enzyme]-cysteine + L-Cysteine <=> [Enzyme]-S-sulfanylcysteine + L-Alanine (R07460, EC 2.8.1.7). Catalysed by cysteine desulfurase: WESB_1100.
Mercaptopyruvate <=> L-Cysteine. L-Cysteine + 2-Oxoglutarate <=> Mercaptopyruvate + Glutamate (R00896, EC 2.6.1.1). Catalysed by aspartate aminotransferase: WESB_1083.
Phosphoenolpyruvate <=> Pyruvate. Nucleoside triphosphate + Pyruvate <=> NDP + Phosphoenolpyruvate (R02320, EC 2.7.1.40). Catalysed by pyruvate kinase: pyk.
Oxaloacetate <=> Pyruvate. Oxaloacetate + 2 Sodium cation <=> Pyruvate + CO2 + 2 Sodium cation (R12212, EC 7.2.4.2). Catalysed by oxaloacetate decarboxylase (Na+ extruding) subunit gamma: WESB_1473; carboxybiotin decarboxylase: WESB_1471, WESB_2319.
trans,trans-Farnesyl diphosphate <=> Squalene. 2 trans,trans-Farnesyl diphosphate + NADPH + H+ <=> Squalene + 2 Diphosphate + NADP+ (R06223, EC 2.5.1.21). Catalysed by farnesyl-diphosphate farnesyltransferase: WESB_0660.
2-Methylpropanoyl-CoA <=> 2-Methylprop-2-enoyl-CoA. 2-Methylpropanoyl-CoA + Acceptor <=> 2-Methylprop-2-enoyl-CoA + Reduced acceptor (R02661, EC 1.3.8.1). Catalysed by butyryl-CoA dehydrogenase: WESB_2382.
(S)-Methylmalonate semialdehyde <=> Methylmalonate. (S)-Methylmalonate semialdehyde + NAD+ + H2O <=> Methylmalonate + NADH + H+ (R03869, EC 1.2.1.3). Catalysed by aldehyde dehydrogenase (NAD+): ywdH.
(S)-4-Hydroxymandelate <=> 4-Hydroxyphenylglyoxylate. (S)-4-Hydroxymandelate + Oxygen <=> 4-Hydroxyphenylglyoxylate + Hydrogen peroxide (R06633, EC 1.1.3.46). Catalysed by 4-hydroxymandelate oxidase: WESB_0467.
Taxifolin <=> Quercetin. Quercetin <=> Taxifolin (R13067). Catalysed by flavone/flavonol reductase: wrbA.
GTP <=> GMP. GTP + H2O <=> GMP + Diphosphate (R00426, EC 3.6.1.9). Catalysed by nucleoside triphosphate diphosphatase: mazG.
GDP <=> GTP. GTP + Pyruvate <=> GDP + Phosphoenolpyruvate (R00430, EC 2.7.1.40). Catalysed by pyruvate kinase: pyk.
GTP <=> 3',5'-Cyclic GMP. GTP <=> 3',5'-Cyclic GMP + Diphosphate (R00434, EC 4.6.1.1). Catalysed by adenylate cyclase, class 2: WESB_0271.
Guanine <=> GMP. GMP + Diphosphate <=> Guanine + 5-Phospho-alpha-D-ribose 1-diphosphate (R01229, EC 2.4.2.8). Catalysed by hypoxanthine phosphoribosyltransferase: hpt (WESB_2385).
Xanthine <=> Xanthosine 5'-phosphate. Xanthosine 5'-phosphate + Diphosphate <=> Xanthine + 5-Phospho-alpha-D-ribose 1-diphosphate (R02142, EC 2.4.2.8). Catalysed by hypoxanthine phosphoribosyltransferase: hpt.
Xanthosine 5'-phosphate <=> Xanthosine. Xanthosine 5'-phosphate + H2O <=> Xanthosine + Orthophosphate (R02719, EC 3.1.3.5). Catalysed by 5'-nucleotidase: WESB_1246; 5'-nucleotidase / UDP-sugar diphosphatase: WESB_1863.
Xanthosine <=> Xanthine. Xanthosine + Orthophosphate <=> Xanthine + alpha-D-Ribose 1-phosphate (R02297, EC 2.4.2.1). Catalysed by purine-nucleoside phosphorylase: deoD.
dGTP <=> dGMP. dGTP + H2O <=> dGMP + Diphosphate (R01855, EC 3.6.1.-). Catalysed by XTP/dITP diphosphohydrolase: WESB_1413.
dGTP <=> Deoxyguanosine. dGTP + H2O <=> Deoxyguanosine + Triphosphate (R01856, EC 3.1.5.1). Catalysed by dGTPase: dgt (WESB_2000).
Deoxyguanosine <=> dGMP. dGMP + H2O <=> Deoxyguanosine + Orthophosphate (R01968, EC 3.1.3.5). Catalysed by 5'-nucleotidase: WESB_1246; 5'-nucleotidase / UDP-sugar diphosphatase: WESB_1863.
Deoxyguanosine <=> Guanine. Deoxyguanosine + Orthophosphate <=> Guanine + 2-Deoxy-D-ribose 1-phosphate (R01969, EC 2.4.2.1). Catalysed by purine-nucleoside phosphorylase: deoD.
Dihydrofolate <=> Folate. Dihydrofolate + NAD+ <=> Folate + NADH + H+ (R02235, EC 1.5.1.3). Catalysed by dihydrofolate reductase: folA.
Folate <=> Tetrahydrofolate. Tetrahydrofolate + 2 NAD+ <=> Folate + 2 NADH + 2 H+ (R00937, EC 1.5.1.3). Catalysed by dihydrofolate reductase: folA.
Folinic acid <=> 5,10-Methenyltetrahydrofolate. ATP + Folinic acid + H+ <=> ADP + Orthophosphate + 5,10-Methenyltetrahydrofolate (R02301, EC 6.3.3.2). Catalysed by 5-formyltetrahydrofolate cyclo-ligase: WESB_0781.
Tetrahydrofolate <=> 10-Formyltetrahydrofolate. L-Methionyl-tRNA + 10-Formyltetrahydrofolate <=> Tetrahydrofolate + N-Formylmethionyl-tRNA (R03940, EC 2.1.2.9). Catalysed by methionyl-tRNA formyltransferase: WESB_2205.
Tetrahydrofolate <=> 5,10-Methenyltetrahydrofolate. 5'-Phosphoribosylglycinamide + 5,10-Methenyltetrahydrofolate + H2O <=> 5'-Phosphoribosyl-N-formylglycinamide + Tetrahydrofolate (R04326, EC 2.1.2.2). Catalysed by phosphoribosylglycinamide formyltransferase 1: purN.
Folate <=> Tetrahydrofolate. Tetrahydrofolate + 2 NADP+ <=> Folate + 2 NADPH + 2 H+ (R00940, EC 1.5.1.3). Catalysed by dihydrofolate reductase: folA.
Dihydrofolate <=> Folate. Dihydrofolate + NADP+ <=> Folate + NADPH + H+ (R02236, EC 1.5.1.3). Catalysed by dihydrofolate reductase: folA.
L-Methionine <=> Methanethiol. O-Acetyl-L-homoserine + Methanethiol <=> L-Methionine + Acetate (R00651, EC 2.5.1.49). Catalysed by O-acetylhomoserine (thiol)-lyase: WESB_0570.
Thiosulfate <=> Sulfite. Thiosulfate + Cyanide ion <=> Sulfite + Thiocyanate (R01931, EC 2.8.1.1). Catalysed by thiosulfate sulfurtransferase: WESB_1079, WESB_1958.
Adenosine <=> Adenine. Adenosine + Orthophosphate <=> Adenine + alpha-D-Ribose 1-phosphate (R01561, EC 2.4.2.1). Catalysed by purine-nucleoside phosphorylase: deoD; purine-nucleoside/S-methyl-5'-thioadenosine phosphorylase / adenosine deaminase: WESB_1169.
AMP <=> Adenine. AMP + Diphosphate <=> Adenine + 5-Phospho-alpha-D-ribose 1-diphosphate (R00190, EC 2.4.2.7). Catalysed by adenine phosphoribosyltransferase: apt (WESB_2131).
ATP <=> AMP. ATP + H2O <=> AMP + Diphosphate (R00087, EC 3.6.1.9). Catalysed by nucleoside triphosphate diphosphatase: mazG.
ATP <=> 3',5'-Cyclic AMP. ATP <=> 3',5'-Cyclic AMP + Diphosphate (R00089, EC 4.6.1.1). Catalysed by adenylate cyclase, class 2: WESB_0271.
dATP <=> dADP. dATP + Pyruvate <=> dADP + Phosphoenolpyruvate (R01138, EC 2.7.1.40). Catalysed by pyruvate kinase: pyk.
dADP <=> dAMP. ATP + dAMP <=> ADP + dADP (R01547, EC 2.7.4.3). Catalysed by adenylate kinase: kad.
dAMP <=> Deoxyadenosine. dAMP + H2O <=> Deoxyadenosine + Orthophosphate (R02088, EC 3.1.3.5). Catalysed by 5'-nucleotidase: WESB_1246; 5'-nucleotidase / UDP-sugar diphosphatase: WESB_1863.
Deoxyadenosine <=> Adenine. Deoxyadenosine + Orthophosphate <=> Adenine + 2-Deoxy-D-ribose 1-phosphate (R02557, EC 2.4.2.1). Catalysed by purine-nucleoside phosphorylase: deoD.
Hydrogen sulfide <=> Sulfur. Hydrogen sulfide + NAD+ <=> Sulfur + NADH + H+ (R10419, EC 1.8.1.18). Catalysed by CoA-dependent NAD(P)H sulfur oxidoreductase: nox (WESB_0452).
Hydrogen sulfide <=> Sulfur. Hydrogen sulfide + NADP+ <=> Sulfur + NADPH + H+ (R10438, EC 1.8.1.18). Catalysed by CoA-dependent NAD(P)H sulfur oxidoreductase: nox.
1-(5'-Phosphoribosyl)-5-amino-4-imidazolecarboxamide <=> 5-Amino-4-imidazolecarboxyamide. 1-(5'-Phosphoribosyl)-5-amino-4-imidazolecarboxamide + Diphosphate <=> 5-Amino-4-imidazolecarboxyamide + 5-Phospho-alpha-D-ribose 1-diphosphate (R04378, EC 2.4.2.7). Catalysed by adenine phosphoribosyltransferase: apt.
Hypoxanthine <=> Adenine. Adenine + H2O <=> Hypoxanthine + Ammonia (R01244, EC 3.5.4.2). Catalysed by adenine deaminase: adeC (WESB_0613).
Hypoxanthine <=> Deoxyinosine. Deoxyinosine + Orthophosphate <=> Hypoxanthine + 2-Deoxy-D-ribose 1-phosphate (R02748, EC 2.4.2.1). Catalysed by purine-nucleoside phosphorylase: deoD.
IMP <=> Hypoxanthine. IMP + Diphosphate <=> Hypoxanthine + 5-Phospho-alpha-D-ribose 1-diphosphate (R01132, EC 2.4.2.8). Catalysed by hypoxanthine phosphoribosyltransferase: hpt.
Dimethylallyl diphosphate <=> tRNA containing 6-isopentenyladenosine. Dimethylallyl diphosphate + tRNA adenine <=> Diphosphate + tRNA containing 6-isopentenyladenosine (R01122, EC 2.5.1.75). Catalysed by tRNA dimethylallyltransferase: miaA (WESB_1357).
3-Methyl-2-oxobutanoic acid <=> L-Valine. L-Valine + H2O + NAD+ <=> 3-Methyl-2-oxobutanoic acid + Ammonia + NADH + H+ (R01434, EC 1.4.1.9). Catalysed by leucine dehydrogenase: WESB_0502.
2-Oxobutanoate <=> Propanoyl-CoA. 2 Oxidized ferredoxin + 2-Oxobutanoate + CoA <=> 2 Reduced ferredoxin + Propanoyl-CoA + CO2 + 2 H+ (R01199, EC 1.2.7.1). Catalysed by pyruvate ferredoxin oxidoreductase alpha subunit: WESB_2259; pyruvate ferredoxin oxidoreductase gamma subunit: WESB_2260.
(S)-3-Methyl-2-oxopentanoic acid <=> L-Isoleucine. L-Isoleucine + NAD+ + H2O <=> (S)-3-Methyl-2-oxopentanoic acid + Ammonia + NADH + H+ (R02196, EC 1.4.1.9). Catalysed by leucine dehydrogenase: WESB_0502.
alpha-D-Glucose <=> D-Fructose (R00878, EC 5.3.1.5). Catalysed by xylose isomerase: WESB_0265, WESB_1396.
D-Fructose <=> D-Fructose 6-phosphate. ATP + D-Fructose <=> ADP + D-Fructose 6-phosphate (R00760, EC 2.7.1.4). Catalysed by fructokinase: pfkB2 (WESB_1031).
D-Fructose 1-phosphate <=> Glycerone phosphate. D-Fructose 1-phosphate <=> Glycerone phosphate + D-Glyceraldehyde (R02568, EC 4.1.2.13). Catalysed by fructose-bisphosphate aldolase, class II: WESB_0440, WESB_2315, fbaA.
D-Fructose 1-phosphate <=> D-Fructose 1,6-bisphosphate. ATP + D-Fructose 1-phosphate <=> ADP + D-Fructose 1,6-bisphosphate (R13203, EC 2.7.1.56). Catalysed by 1-phosphofructokinase: fruB (WESB_2471).
D-Mannose <=> D-Mannose 6-phosphate. Protein N(pi)-phospho-L-histidine + D-Mannose <=> Protein histidine + D-Mannose 6-phosphate (R02630, EC 2.7.1.191). Catalysed by mannose PTS system EIIA component: WESB_1272.
D-Fructose <=> D-Fructose 1-phosphate. Protein N(pi)-phospho-L-histidine + D-Fructose <=> Protein histidine + D-Fructose 1-phosphate (R03232, EC 2.7.1.202). Catalysed by fructose PTS system EIIA component: WESB_2318, WESB_2424; fructose PTS system EIIB component: WESB_2317; fructose PTS system EIIBC or EIIC component: WESB_2316, fruA (WESB_2425), WESB_2470.
alpha-D-Glucose <=> beta-D-Glucose (R01602, EC 5.1.3.3). Catalysed by aldose 1-epimerase: WESB_0867, WESB_1988.
beta-D-Glucose <=> beta-D-Glucose 6-phosphate. ATP + beta-D-Glucose <=> ADP + beta-D-Glucose 6-phosphate (R01600, EC 2.7.1.2). Catalysed by glucokinase: WESB_0579.
alpha-D-Glucose 6-phosphate <=> alpha-D-Glucose. Protein N(pi)-phospho-L-histidine + D-Glucose <=> Protein histidine + alpha-D-Glucose 6-phosphate (R02738, EC 2.7.1.199). Catalysed by sugar PTS system EIIA component: WESB_0807; maltose/glucose PTS system EIICB component: WESB_1816; glucose PTS system EIICBA or EIICB component: WESB_1889.
CTP <=> CMP. CTP + H2O <=> CMP + Diphosphate (R00515, EC 3.6.1.9). Catalysed by nucleoside triphosphate diphosphatase: mazG.
CMP <=> Cytidine. CMP + H2O <=> Cytidine + Orthophosphate (R00511, EC 3.1.3.5). Catalysed by 5'-nucleotidase: WESB_1246; 5'-nucleotidase / UDP-sugar diphosphatase: WESB_1863.
Uridine <=> Uracil. Uridine + H2O <=> Uracil + D-Ribose (R01080, EC 3.2.2.8). Catalysed by ribosylpyrimidine nucleosidase: WESB_0409.
Uracil <=> Pseudouridine 5'-phosphate. Uracil + D-Ribose 5-phosphate <=> Pseudouridine 5'-phosphate + H2O (R01055, EC 4.2.1.70). Catalysed by pseudouridylate synthase: WESB_1013.
Cytidine <=> Cytosine. Cytidine + H2O <=> Cytosine + D-Ribose (R02137, EC 3.2.2.8). Catalysed by ribosylpyrimidine nucleosidase: WESB_0409.
CDP <=> CMP. ATP + CMP <=> ADP + CDP (R00512, EC 2.7.4.25). Catalysed by CMP/dCMP kinase: WESB_1283.
dCTP <=> dUTP. dCTP + H2O <=> dUTP + Ammonia (R02325, EC 3.5.4.13). Catalysed by dCTP deaminase: dcd (WESB_0890).
dUDP <=> dUMP. ATP + dUMP <=> ADP + dUDP (R02098, EC 2.7.4.9). Catalysed by dTMP kinase: WESB_0852.
Glutaconyl-1-CoA <=> Crotonoyl-CoA. Glutaconyl-1-CoA <=> Crotonoyl-CoA + CO2 (R03028, EC 1.3.8.6, 7.2.4.5). Catalysed by carboxybiotin decarboxylase: WESB_1471, WESB_2319.
L-Serine <=> Dehydroalanine. L-Serine <=> Dehydroalanine + H2O (R00590, EC 4.3.1.17). Catalysed by L-serine dehydratase: WESB_1746, WESB_1747.
L-Serine <=> 5,10-Methylenetetrahydromethanopterin. L-Serine + 5,6,7,8-Tetrahydromethanopterin <=> 5,10-Methylenetetrahydromethanopterin + Glycine + H2O (R09099, EC 2.1.2.1). Catalysed by glycine hydroxymethyltransferase: glyA.
N-Acetyl-D-glucosamine <=> N-Acetyl-D-mannosamine (R01207, EC 5.1.3.8). Catalysed by N-acylglucosamine 2-epimerase: WESB_2242.
Chitobiose <=> N-Acetyl-D-glucosamine. Chitobiose + H2O <=> 2 N-Acetyl-D-glucosamine (R00022, EC 3.2.1.52). Catalysed by beta-N-acetylhexosaminidase: bglX (WESB_1933), WESB_1934.
Hydroxyproline <=> L-1-Pyrroline-3-hydroxy-5-carboxylate. Hydroxyproline + NAD+ <=> L-1-Pyrroline-3-hydroxy-5-carboxylate + NADH + H+ (R03291, EC 1.5.1.2). Catalysed by pyrroline-5-carboxylate reductase: WESB_1527.
Hydroxyproline <=> L-1-Pyrroline-3-hydroxy-5-carboxylate. Hydroxyproline + NADP+ <=> L-1-Pyrroline-3-hydroxy-5-carboxylate + NADPH + H+ (R03293, EC 1.5.1.2). Catalysed by pyrroline-5-carboxylate reductase: WESB_1527.
alpha-D-Ribose 1-phosphate <=> D-Ribose 5-phosphate (R01057, EC 5.4.2.2, 5.4.2.7). Catalysed by phosphoglucomutase: WESB_2585; phosphopentomutase: deoB (WESB_0539).
UMP <=> UTP. UTP + H2O <=> UMP + Diphosphate (R00662, EC 3.6.1.9). Catalysed by nucleoside triphosphate diphosphatase: mazG.
UMP <=> Uridine. UMP + H2O <=> Uridine + Orthophosphate (R00963, EC 3.1.3.5). Catalysed by 5'-nucleotidase: WESB_1246; 5'-nucleotidase / UDP-sugar diphosphatase: WESB_1863.
UMP <=> Uracil. UMP + Diphosphate <=> Uracil + 5-Phospho-alpha-D-ribose 1-diphosphate (R00966, EC 2.4.2.9). Catalysed by pyrimidine operon attenuation protein / uracil phosphoribosyltransferase: WESB_0475.
Thiamin diphosphate <=> Thiamin monophosphate. Thiamin diphosphate + H2O <=> Thiamin monophosphate + Orthophosphate (R00615, EC 3.6.1.-). Catalysed by ribosome biogenesis GTPase / thiamine phosphate phosphatase: WESB_1570.
Thiamin diphosphate <=> Thiamin triphosphate. Thiamin diphosphate + ADP <=> Thiamin triphosphate + AMP (R11319, EC 2.7.4.3). Catalysed by adenylate kinase: kad.
Inositol 1-phosphate <=> myo-Inositol. Inositol 1-phosphate + H2O <=> myo-Inositol + Orthophosphate (R01185, EC 3.1.3.25). Catalysed by myo-inositol-1(or 4)-monophosphatase: suhB.
meso-2,6-Diaminoheptanedioate <=> UDP-N-acetylmuramoyl-L-alanyl-gamma-D-glutamyl-meso-2,6-diaminopimelate. ATP + UDP-N-acetylmuramoyl-L-alanyl-D-glutamate + meso-2,6-Diaminoheptanedioate <=> ADP + Orthophosphate + UDP-N-acetylmuramoyl-L-alanyl-gamma-D-glutamyl-meso-2,6-diaminopimelate (R02788, EC 6.3.2.13). Catalysed by UDP-N-acetylmuramoyl-L-alanyl-D-glutamate--2,6-diaminopimelate ligase: WESB_0962.
UDP-N-acetylmuramoyl-L-alanyl-gamma-D-glutamyl-meso-2,6-diaminopimelate <=> UDP-N-acetylmuramoyl-L-alanyl-D-glutamyl-6-carboxy-L-lysyl-D-alanyl-D-alanine. ATP + UDP-N-acetylmuramoyl-L-alanyl-gamma-D-glutamyl-meso-2,6-diaminopimelate + D-Alanyl-D-alanine <=> ADP + Orthophosphate + UDP-N-acetylmuramoyl-L-alanyl-D-glutamyl-6-carboxy-L-lysyl-D-alanyl-D-alanine (R04617, EC 6.3.2.10). Catalysed by UDP-N-acetylmuramoyl-tripeptide--D-alanyl-D-alanine ligase: murfF (WESB_1354).
UDP-N-acetylmuramoyl-L-alanyl-D-glutamyl-6-carboxy-L-lysyl-D-alanyl-D-alanine <=> Undecaprenyl-diphospho-N-acetylmuramoyl-L-alanyl-D-glutamyl-meso-2,6-diaminopimeloyl-D-alanyl-D-alanine. UDP-N-acetylmuramoyl-L-alanyl-D-glutamyl-6-carboxy-L-lysyl-D-alanyl-D-alanine + di-trans,poly-cis-Undecaprenyl phosphate <=> UMP + Undecaprenyl-diphospho-N-acetylmuramoyl-L-alanyl-D-glutamyl-meso-2,6-diaminopimeloyl-D-alanyl-D-alanine (R05630, EC 2.7.8.13). Catalysed by phospho-N-acetylmuramoyl-pentapeptide-transferase: mraY (WESB_0851).
Undecaprenyl-diphospho-N-acetylmuramoyl-L-alanyl-D-glutamyl-meso-2,6-diaminopimeloyl-D-alanyl-D-alanine <=> Undecaprenyl-diphospho-N-acetylmuramoyl-(N-acetylglucosamine)-L-alanyl-D-glutamyl-meso-2,6-diaminopimeloyl-D-alanyl-D-alanine. Undecaprenyl-diphospho-N-acetylmuramoyl-L-alanyl-D-glutamyl-meso-2,6-diaminopimeloyl-D-alanyl-D-alanine + UDP-N-acetyl-alpha-D-glucosamine <=> Undecaprenyl-diphospho-N-acetylmuramoyl-(N-acetylglucosamine)-L-alanyl-D-glutamyl-meso-2,6-diaminopimeloyl-D-alanyl-D-alanine + UDP (R05032, EC 2.4.1.227). Catalysed by UDP-N-acetylglucosamine--N-acetylmuramyl-(pentapeptide) pyrophosphoryl-undecaprenol N-acetylglucosamine transferase: murG (WESB_1385).
UDP-glucose <=> D-Glucose 1-phosphate. UDP-glucose + H2O <=> UMP + D-Glucose 1-phosphate (R00287, EC 3.6.1.9). Catalysed by nucleoside triphosphate diphosphatase: mazG.
Sucrose <=> D-Glucose + D-Fructose. Sucrose + H2O <=> D-Fructose + D-Glucose (R00801, EC 3.2.1.26). Catalysed by beta-fructofuranosidase: sacC (WESB_2282).
alpha,alpha'-Trehalose 6-phosphate <=> D-Glucose. H2O + alpha,alpha'-Trehalose 6-phosphate <=> D-Glucose + D-Glucose 6-phosphate (R00837, EC 3.2.1.122). Catalysed by maltose-6'-phosphate glucosidase: malH (WESB_1092).
D-Glucuronolactone <=> D-Glucarate. D-Glucuronolactone + NAD+ + 2 H2O <=> D-Glucarate + NADH + H+ (R02957, EC 1.2.1.3). Catalysed by aldehyde dehydrogenase (NAD+): ywdH.
L-Xylulose <=> L-Xylulose 1-phosphate. ATP + L-Xylulose <=> ADP + L-Xylulose 1-phosphate (R01902, EC 2.7.1.5). Catalysed by rhamnulokinase: fggy (WESB_1302).
Indole-3-acetaldehyde <=> Indole-3-acetate. Indole-3-acetaldehyde + NAD+ + H2O <=> Indole-3-acetate + NADH + H+ (R02678, EC 1.2.1.3). Catalysed by aldehyde dehydrogenase (NAD+): ywdH.
3-Hydroxyanthranilate <=> Cinnavalininate. 2 3-Hydroxyanthranilate + 4 Oxygen <=> Cinnavalininate + 2 Superoxide + 2 Hydrogen peroxide + 2 H+ (R02670, EC 1.11.1.6). Catalysed by catalase: katA (WESB_1068).
Nicotinate D-ribonucleotide <=> Nicotinate. Nicotinate D-ribonucleotide + Diphosphate + ADP + Orthophosphate <=> Nicotinate + 5-Phospho-alpha-D-ribose 1-diphosphate + ATP + H2O + H+ (R01724, EC 6.3.4.21). Catalysed by nicotinate phosphoribosyltransferase: pncB (WESB_0549).
Nicotinate <=> Nicotinamide. Nicotinamide + H2O <=> Nicotinate + Ammonia (R01268, EC 3.5.1.19). Catalysed by nicotinamidase/pyrazinamidase: WESB_1588.
Nicotinate D-ribonucleotide <=> Deamino-NAD+. Deamino-NAD+ + H2O <=> AMP + Nicotinate D-ribonucleotide (R03004, EC 3.6.1.9). Catalysed by nucleoside triphosphate diphosphatase: mazG.
Nicotinate D-ribonucleotide <=> Nicotinate D-ribonucleoside. Nicotinate D-ribonucleotide + H2O <=> Nicotinate D-ribonucleoside + Orthophosphate (R03346, EC 3.1.3.5). Catalysed by 5'-nucleotidase: WESB_1246; 5'-nucleotidase / UDP-sugar diphosphatase: WESB_1863.
Nicotinate D-ribonucleoside <=> Nicotinate. Nicotinate D-ribonucleoside + Orthophosphate <=> Nicotinate + alpha-D-Ribose 1-phosphate + H+ (R02295, EC 2.4.2.1). Catalysed by purine-nucleoside phosphorylase: deoD.
NAD+ <=> NADP+. ATP + NAD+ <=> ADP + NADP+ (R00104, EC 2.7.1.23). Catalysed by NAD+ kinase: WESB_0861.
NAD+ <=> Nicotinamide. NAD+ + Histone N6-acetyl-L-lysine + H2O <=> Nicotinamide + Histone-L-lysine + O-Acetyl-ADP-ribose + H+ (R10633, EC 2.3.1.286). Catalysed by NAD-dependent protein deacetylase/lipoamidase: WESB_2610.
NAD+ <=> Nicotinamide. NAD+ + Protein N6-acetyl-L-lysine + H2O <=> Nicotinamide + Protein lysine + O-Acetyl-ADP-ribose + H+ (R10634, EC 2.3.1.286). Catalysed by NAD-dependent protein deacetylase/lipoamidase: WESB_2610.
dGDP <=> dGTP. dGTP + Pyruvate <=> dGDP + Phosphoenolpyruvate (R01858, EC 2.7.1.40). Catalysed by pyruvate kinase: pyk.
dGDP <=> dGMP. ATP + dGMP <=> ADP + dGDP (R02090, EC 2.7.4.8). Catalysed by guanylate kinase: WESB_1359.
dCDP <=> dCMP. ATP + dCMP <=> ADP + dCDP (R01665, EC 2.7.4.25). Catalysed by CMP/dCMP kinase: WESB_1283.
4-Methyl-2-oxopentanoate <=> L-Leucine. L-Leucine + H2O + NAD+ <=> 4-Methyl-2-oxopentanoate + Ammonia + NADH + H+ (R01088, EC 1.4.1.9). Catalysed by leucine dehydrogenase: WESB_0502.
L-Alanine <=> Pyruvate. L-Alanine + NAD+ + H2O <=> Pyruvate + Ammonia + NADH + H+ (R00396, EC 1.4.1.1). Catalysed by alanine dehydrogenase: WESB_1465.
L-Alanine <=> D-Alanine (R00401, EC 5.1.1.1). Catalysed by alanine racemase: WESB_0062.
4-Guanidinobutanoate <=> 4-Aminobutanoate. L-Arginine + 4-Aminobutanoate <=> L-Ornithine + 4-Guanidinobutanoate (R01989, EC 2.1.4.1). Catalysed by glycine amidinotransferase: WESB_1480.
Indole <=> L-Tryptophan. L-Tryptophan + H2O <=> Indole + Pyruvate + Ammonia (R00673, EC 4.1.99.1). Catalysed by tryptophanase: tnaA (WESB_0101).
Indole <=> L-Tryptophan. L-Serine + Indole <=> L-Tryptophan + H2O (R00674, EC 4.2.1.20). Catalysed by tryptophan synthase beta chain: WESB_1400.
Pyridoxamine phosphate <=> Pyridoxamine. ATP + Pyridoxamine <=> ADP + Pyridoxamine phosphate (R02493, EC 2.7.1.35). Catalysed by pyridoxine kinase: pdxY.
O-Phospho-L-serine <=> L-Cysteine. O-Phospho-L-serine + Hydrogen sulfide <=> L-Cysteine + Orthophosphate (R07274, EC 2.5.1.47). Catalysed by cysteine synthase: WESB_1101.
Thiamine <=> 5-(2-Hydroxyethyl)-4-methylthiazole + 4-Amino-5-hydroxymethyl-2-methylpyrimidine. Thiamine + H2O <=> 4-Amino-5-hydroxymethyl-2-methylpyrimidine + 5-(2-Hydroxyethyl)-4-methylthiazole + H+ (R02133, EC 3.5.99.2). Catalysed by thiaminase (transcriptional activator TenA): WESB_1504.
4-Amino-5-aminomethyl-2-methylpyrimidine <=> 4-Amino-5-hydroxymethyl-2-methylpyrimidine. 4-Amino-5-aminomethyl-2-methylpyrimidine + H2O <=> 4-Amino-5-hydroxymethyl-2-methylpyrimidine + Ammonia (R09993, EC 3.5.99.2). Catalysed by thiaminase (transcriptional activator TenA): WESB_1504.
Thymidine <=> dTMP. ATP + Thymidine <=> ADP + dTMP (R01567, EC 2.7.1.21). Catalysed by thymidine kinase: WESB_0421.
dTTP <=> dTMP. dTTP + H2O <=> dTMP + Diphosphate (R11323, EC 3.6.1.9). Catalysed by nucleoside triphosphate diphosphatase: mazG.
Thymidine <=> dTMP. dTMP + H2O <=> Thymidine + Orthophosphate (R01569, EC 3.1.3.5). Catalysed by 5'-nucleotidase: WESB_1246; 5'-nucleotidase / UDP-sugar diphosphatase: WESB_1863.
7,8-Diaminononanoate <=> 8-Amino-7-(carboxyamino)nonanoate. 7,8-Diaminononanoate + CO2 <=> 8-Amino-7-(carboxyamino)nonanoate (R12933, EC 6.3.3.3). Catalysed by dethiobiotin synthetase: bioD.
Biotin <=> Biotinyl-5'-AMP. ATP + Biotin <=> Diphosphate + Biotinyl-5'-AMP (R01074, EC 6.3.4.15). Catalysed by BirA family transcriptional regulator, biotin operon repressor / biotin---[acetyl-CoA-carboxylase] ligase: WESB_1026, birA (WESB_2109).
Biotinyl-5'-AMP <=> Holo-[carboxylase]. Biotinyl-5'-AMP + Apo-[carboxylase] <=> AMP + Holo-[carboxylase] (R05145, EC 6.3.4.15). Catalysed by BirA family transcriptional regulator, biotin operon repressor / biotin---[acetyl-CoA-carboxylase] ligase: WESB_1026, birA.
Starch <=> Dextrin. Starch <=> Dextrin + Maltose (R02112, EC 3.2.1.133). Catalysed by cyclomaltodextrinase / maltogenic alpha-amylase / neopullulanase: WESB_1854.
Cyclomaltodextrin <=> Maltodextrin. Cyclomaltodextrin + H2O <=> Maltodextrin (R03122, EC 3.2.1.54). Catalysed by cyclomaltodextrinase / maltogenic alpha-amylase / neopullulanase: WESB_1854.
Maltodextrin <=> Maltose. Maltodextrin + H2O <=> Maltose (R11262, EC 3.2.1.133). Catalysed by cyclomaltodextrinase / maltogenic alpha-amylase / neopullulanase: WESB_1854.
Maltose <=> D-Glucose. Amylose + n D-Glucose <=> n Maltose (R05196, EC 2.4.1.25). Catalysed by 4-alpha-glucanotransferase: WESB_1097.
Tetrahydrobiopterin <=> 7,8-Dihydrobiopterin. Tetrahydrobiopterin + NADP+ <=> 7,8-Dihydrobiopterin + NADPH + H+ (R11765, EC 1.5.1.3). Catalysed by dihydrofolate reductase: folA.
N-Acetylneuraminate <=> N-Acetyl-D-mannosamine. N-Acetylneuraminate <=> N-Acetyl-D-mannosamine + Pyruvate (R01811, EC 4.1.3.3). Catalysed by N-acetylneuraminate lyase: WESB_2246.
